ecoli (jotech/gapseq): mono-trans, poly-cis decaprenyl phosphate biosynthesis
Organism: an organism or community that the file does not name
3 reactions and 2 genes.

reaction | equation | compartment | EC | gene rule | PMID
Isopentenyl-diphosphate delta3-delta2-isomerase | Isopentenyldiphosphate ⇌ DMAPP | cytosol | 5.3.3.2 | NP_417365.1 | -
Dimethylallyl-diphosphate:isopentenyl-diphosphate | Isopentenyldiphosphate + DMAPP ⇌ PPi + H+ + Geranyldiphosphate | cytosol | 2.5.1.1 | NP_414955.1 | -
Isopentenyl phosphate isomerase | Isopentenyl phosphate ⇌ DMAP | cytosol | 5.3.3.2 | NP_417365.1 | -